Pyruvate metabolism - Stutzerimonas stutzeri RCH2
KEGG pathway psh00620
Organism: Stutzerimonas stutzeri RCH2 (Prokaryotes > Bacteria > other Gammaproteobacteria > Stutzerimonas)
The steps and any description are KEGG's general ones. This genome's genes are matched to them by orthology.
Class: Metabolism > Carbohydrate metabolism

[Pyruvate oxidation, pyruvate => acetyl-CoA (module M00307, complete in this genome)]
Step 1: Pyruvate + Thiamin diphosphate => 2-(alpha-Hydroxyethyl)thiamine diphosphate. Pyruvate + Thiamin diphosphate <=> 2-(alpha-Hydroxyethyl)thiamine diphosphate + CO2 (R00014, EC 1.2.4.1). Catalysed by pyruvate dehydrogenase E1 component subunit alpha: Psest_2219; pyruvate dehydrogenase E1 component subunit beta: Psest_2218; pyruvate dehydrogenase E1 component: Psest_0448.
Step 2: 2-(alpha-Hydroxyethyl)thiamine diphosphate + Enzyme N6-(lipoyl)lysine <=> [Dihydrolipoyllysine-residue acetyltransferase] S-acetyldihydrolipoyllysine + Thiamin diphosphate (R03270, EC 1.2.4.1). Catalysed by pyruvate dehydrogenase E1 component subunit alpha: Psest_2219; pyruvate dehydrogenase E1 component subunit beta: Psest_2218; pyruvate dehydrogenase E1 component: Psest_0448.
Step 3: [Dihydrolipoyllysine-residue acetyltransferase] S-acetyldihydrolipoyllysine <=> Acetyl-CoA + Enzyme N6-(dihydrolipoyl)lysine. Acetyl-CoA + Enzyme N6-(dihydrolipoyl)lysine <=> CoA + [Dihydrolipoyllysine-residue acetyltransferase] S-acetyldihydrolipoyllysine (R02569, EC 2.3.1.12). Catalysed by pyruvate dehydrogenase E2 component (dihydrolipoyllysine-residue acetyltransferase): Psest_0447, Psest_2217.
Alternative to steps 1-3: Pyruvate => Acetyl-CoA. Pyruvate + CoA + NAD+ <=> Acetyl-CoA + CO2 + NADH + H+ (R00209, EC 1.2.1.104). Catalysed by pyruvate dehydrogenase E1 component subunit alpha: Psest_2219; pyruvate dehydrogenase E1 component subunit beta: Psest_2218; pyruvate dehydrogenase E1 component: Psest_0448; dihydrolipoyl dehydrogenase: Psest_2492; pyruvate dehydrogenase E2 component (dihydrolipoyllysine-residue acetyltransferase): Psest_0447, Psest_2217.
Step 4: Enzyme N6-(dihydrolipoyl)lysine <=> Enzyme N6-(lipoyl)lysine. Enzyme N6-(dihydrolipoyl)lysine + NAD+ <=> Enzyme N6-(lipoyl)lysine + NADH + H+ (R07618, EC 1.8.1.4). Catalysed by dihydrolipoyl dehydrogenase: Psest_2492.

[Phosphate acetyltransferase-acetate kinase pathway, acetyl-CoA => acetate (module M00579, complete in this genome)]
Step 1: Acetyl-CoA <=> Acetyl phosphate. Acetyl-CoA + Orthophosphate <=> CoA + Acetyl phosphate (R00230, EC 2.3.1.8). Catalysed by phosphate acetyltransferase: Psest_3214.
Step 2: Acetyl phosphate <=> Acetate. ATP + Acetate <=> ADP + Acetyl phosphate (R00315, EC 2.7.2.1). Catalysed by acetate kinase: Psest_3213.

[C4-dicarboxylic acid cycle, NADP - malic enzyme type (module M00172, partly present)]
Step 1: Phosphoenolpyruvate => Oxaloacetate. Orthophosphate + Oxaloacetate <=> H2O + Phosphoenolpyruvate + CO2 (R00345, EC 4.1.1.31). Catalysed by phosphoenolpyruvate carboxylase: Psest_1557.
Step 2: Oxaloacetate <=> (S)-Malate. Reaction R00343. No gene is listed for this step.
Step 3: (S)-Malate <=> Pyruvate + CO2. (S)-Malate + NADP+ <=> Pyruvate + CO2 + NADPH + H+ (R00216, EC 1.1.1.40). Catalysed by malate dehydrogenase (oxaloacetate-decarboxylating)(NADP+): Psest_3721.
Step 4: Pyruvate <=> Phosphoenolpyruvate. Reaction R00206. No gene is listed for this step.

[Further reactions]
Pyruvate <=> Phosphoenolpyruvate. ATP + Pyruvate + H2O <=> AMP + Phosphoenolpyruvate + Orthophosphate (R00199, EC 2.7.9.2). Catalysed by pyruvate, water dikinase: Psest_2316.
Phosphoenolpyruvate => Pyruvate. ATP + Pyruvate <=> ADP + Phosphoenolpyruvate (R00200, EC 2.7.1.40). Catalysed by pyruvate kinase: Psest_1177, Psest_3190.
Acetate <=> Acetyl adenylate. ATP + Acetate <=> Diphosphate + Acetyl adenylate (R00316, EC 6.2.1.1). Catalysed by acetyl-CoA synthetase: Psest_2220, Psest_2657.
Acetyl adenylate <=> Acetyl-CoA. Acetyl adenylate + CoA <=> AMP + Acetyl-CoA (R00236, EC 6.2.1.1). Catalysed by acetyl-CoA synthetase: Psest_2220, Psest_2657.
Acetyl-CoA => Acetoacetyl-CoA. 2 Acetyl-CoA <=> CoA + Acetoacetyl-CoA (R00238, EC 2.3.1.9). Catalysed by acetyl-CoA C-acetyltransferase: Psest_1076, Psest_2446, Psest_2476.
Acetyl-CoA => (S)-Malate. (S)-Malate + CoA <=> Acetyl-CoA + H2O + Glyoxylate (R00472, EC 2.3.3.9). Catalysed by malate synthase: Psest_0354, Psest_3837.
Pyruvate => Oxaloacetate. ATP + Pyruvate + HCO3- <=> ADP + Orthophosphate + Oxaloacetate (R00344, EC 6.4.1.1). Catalysed by pyruvate carboxylase subunit A: Psest_4085; pyruvate carboxylase subunit B: Psest_4084.
Oxaloacetate => Pyruvate. Oxaloacetate <=> Pyruvate + CO2 (R00217, EC 4.1.1.112). Catalysed by oxaloacetate decarboxylase: Psest_0551.
Acetate <=> Acetyl-CoA. Succinyl-CoA + Acetate <=> Acetyl-CoA + Succinate (R10343, EC 2.8.3.18). Catalysed by succinyl-CoA:acetate CoA-transferase: Psest_1508, Psest_0541.
Acetyl-CoA => Malonyl-CoA. ATP + Acetyl-CoA + HCO3- <=> ADP + Orthophosphate + Malonyl-CoA (R00742, EC 6.4.1.2). Catalysed by acetyl-CoA carboxylase, biotin carboxylase subunit: Psest_1019; acetyl-CoA carboxylase carboxyl transferase subunit alpha: Psest_2826; acetyl-CoA carboxylase carboxyl transferase subunit beta: Psest_2583; acetyl-CoA carboxylase biotin carboxyl carrier protein: Psest_1020.
Acetyl-CoA => alpha-Isopropylmalate. alpha-Isopropylmalate + CoA <=> Acetyl-CoA + 3-Methyl-2-oxobutanoic acid + H2O (R01213, EC 2.3.3.13). Catalysed by 2-isopropylmalate synthase: Psest_1056, Psest_1277.
(R)-Lactate => Pyruvate. (R)-Lactate + Acceptor <=> Pyruvate + Reduced acceptor (R00297, EC 1.1.99.6). Catalysed by D-lactate dehydrogenase: Psest_0951.
(R)-Lactate <=> Pyruvate. (R)-Lactate + NAD+ <=> Pyruvate + NADH + H+ (R00704, EC 1.1.1.28). Catalysed by D-lactate dehydrogenase: Psest_4064.
Oxaloacetate <=> Phosphoenolpyruvate. ATP + Oxaloacetate <=> ADP + Phosphoenolpyruvate + CO2 (R00341, EC 4.1.1.49). Catalysed by phosphoenolpyruvate carboxykinase (ATP): Psest_3988.
Phosphoenolpyruvate => Pyruvate. Nucleoside triphosphate + Pyruvate <=> NDP + Phosphoenolpyruvate (R02320, EC 2.7.1.40). Catalysed by pyruvate kinase: Psest_1177, Psest_3190.
Oxaloacetate => Pyruvate. Oxaloacetate + 2 Sodium cation <=> Pyruvate + CO2 + 2 Sodium cation (R12212, EC 7.2.4.2). Catalysed by oxaloacetate decarboxylase (Na+ extruding) subunit alpha: Psest_2980; oxaloacetate decarboxylase (Na+ extruding) subunit gamma: Psest_2981; carboxybiotin decarboxylase: Psest_2979.
(S)-Malate <=> Fumarate. (S)-Malate <=> Fumarate + H2O (R01082, EC 4.2.1.2). Catalysed by fumarate hydratase, class I: Psest_3193; fumarate hydratase, class II: Psest_2682.
(S)-Malate <=> Oxaloacetate. (S)-Malate + FAD <=> Oxaloacetate + FADH2 (R01257, EC 1.1.5.4). Catalysed by malate dehydrogenase (quinone): Psest_3238.
Ethanol <=> Acetaldehyde. Ethanol + NADP+ <=> Acetaldehyde + NADPH + H+ (R00746, EC 1.1.1.2). Catalysed by alcohol dehydrogenase (NADP+): Psest_1276.
Acetaldehyde <=> Acetate. Acetaldehyde + NAD+ + H2O <=> Acetate + NADH + H+ (R00710, EC 1.2.1.3). Catalysed by aldehyde dehydrogenase (NAD+): Psest_0905.
Acetaldehyde <=> Acetate. Acetaldehyde + NADP+ + H2O <=> Acetate + NADPH + H+ (R00711, EC 1.2.1.-). Catalysed by aldehyde dehydrogenase: Psest_2276, Psest_0671.
Ethanol <=> Acetaldehyde. Ethanol + NAD+ <=> Acetaldehyde + NADH + H+ (R00754, EC 1.1.1.1). Catalysed by S-(hydroxymethyl)glutathione dehydrogenase / alcohol dehydrogenase: Psest_0890, Psest_2816; alcohol dehydrogenase, propanol-preferring: Psest_4317; alcohol dehydrogenase: Psest_0672.
(R)-S-Lactoylglutathione => (R)-Lactate. (R)-S-Lactoylglutathione + H2O <=> Glutathione + (R)-Lactate (R01736, EC 3.1.2.6). Catalysed by hydroxyacylglutathione hydrolase: Psest_2071, Psest_3452, Psest_3219.
(R)-Lactaldehyde <=> Methylglyoxal. (R)-Lactaldehyde + NAD+ <=> Methylglyoxal + NADH + H+ (R02527, EC 1.1.1.79). Catalysed by glyoxylate/hydroxypyruvate reductase: Psest_2788.
(R)-S-Lactoylglutathione <=> Methylglyoxal. (R)-S-Lactoylglutathione <=> Glutathione + Methylglyoxal (R02530, EC 4.4.1.5). Catalysed by lactoylglutathione lyase: Psest_3120, Psest_1420.
Ethanol <=> Acetaldehyde. Ethanol + 2 Ferricytochrome c <=> 2 Ferrocytochrome c + Acetaldehyde + 2 H+ (R05198, EC 1.1.2.8). Catalysed by alcohol dehydrogenase (cytochrome c): Psest_2060, Psest_2054.

[Modules complete in this genome]
Phosphate acetyltransferase-acetate kinase pathway, acetyl-CoA => acetate (M00579)
Pyruvate oxidation, pyruvate => acetyl-CoA (M00307)
